AGORA2 Staphylococcus aureus M0468: Terpenoid backbone biosynthesis
Organism: Staphylococcus aureus M0468
7 reactions and 5 genes.

1. geranylgeranyltranstransferase, EC 2.5.1.81
   2-trans,6-trans,10-trans-geranylgeranyl diphosphate(3-) + Isopentenyl diphosphate -> all-trans-Pentaprenyl diphosphate + Diphosphate  (cytosol)
   Genes: U17_RS08420 or U17_RS08430

2. trans-pentaprenyltranstransferase, EC 2.5.1.90
   Isopentenyl diphosphate + all-trans-Pentaprenyl diphosphate -> all-trans-Hexaprenyl diphosphate + Diphosphate  (cytosol)
   Genes: U17_RS08420 or U17_RS08430

3. trans-hexaprenyltranstransferase, EC 2.5.1.30
   all-trans-Hexaprenyl diphosphate + Isopentenyl diphosphate -> all-trans-Heptaprenyl diphosphate + Diphosphate  (cytosol)
   Genes: U17_RS08430 and U17_RS08420

4. all-trans-Heptaprenyltransferase, EC 2.5.1.90
   all-trans-Heptaprenyl diphosphate + Isopentenyl diphosphate -> all-trans-Octaprenyl diphosphate + Diphosphate  (cytosol)

5. 2-C-methyl-D-erythritol 4-phosphate cytidylyltransferase, EC 2.7.7.60
   2-C-methyl-D-erythritol 4-phosphate + CTP + H+ -> 4-(cytidine 5-diphospho)-2-C-methyl-D-erythritol + Diphosphate  (cytosol)
   Genes: U17_RS16805 or U17_RS16785

6. 4-(cytidine 5-diphospho)-2-C-methyl-D-erythritol kinase, EC 2.7.1.148
   4-(cytidine 5-diphospho)-2-C-methyl-D-erythritol + ATP -> 2-phospho-4-(cytidine 5-diphospho)-2-C-methyl-D-erythritol + ADP + H+  (cytosol)
   Genes: U17_RS18155

7. prenyl transferase, EC 2.5.1.30
   Farnesyl diphosphate + 4 Isopentenyl diphosphate -> all-trans-Heptaprenyl diphosphate + 4 Diphosphate  (cytosol)